NL_bin_34_pep (JianfengLiu1/Biohydrogen_GEMs_iMeta): Valine, leucine and isoleucine degradation
Organism: an organism or community that the file does not name
7 reactions and 4 genes.
The model file names no subsystems; reactions are grouped by the subsystem or pathway that their identifiers have in BiGG, VMH, KEGG or MetaCyc, so a group may be only a fragment of its pathway.

1. 2 Methylprop 2 enoyl CoA  2 Methylbut 2 enoyl CoA (ECOAH9ir), EC 4.2.1.17
   Trans-2-Methylbut-2-enoyl-CoA + H2O -> (S)-3-Hydroxy-2-methylbutyryl-CoA  (cytosol)
   Rhea 31119, 31120; KEGG R04204; MetaNetX MNXR97894

2. 3 hydroxyacyl CoA dehydrogenase  2 Methylacetoacetyl CoA (HACD9), EC 1.1.1.178, 1.1.1.35
   (S)-3-Hydroxy-2-methylbutyryl-CoA + NAD+ <-> 2-Methyl-3-acetoacetyl-CoA + H+ + NADH  (cytosol)
   Genes: NL_bin_34_GM000047
   Rhea 13281, 13282; KEGG R04203; MetaNetX MNXR100550

3. 2-Methylacetyl-CoA thiolase (MACCOAT), EC 2.3.1.16, 2.3.1.9
   2-Methyl-3-acetoacetyl-CoA + CoA -> Acetyl-CoA + Propanoyl-CoA  (cytosol)
   Rhea 30719, 30720; KEGG R00927; MetaNetX MNXR95195

4. 2-oxoisovalerate dehydrogenase (acylating; 4-methyl-2-oxopentaoate) (OIVD1r), EC 1.2.1.25
   4-Methyl-2-oxopentanoate + CoA + NAD+ <-> CO2 + Isovaleryl-CoA + NADH  (cytosol)
   Genes: NL_bin_34_GM002188 or (NL_bin_34_GM002134 and NL_bin_34_GM002188) or (NL_bin_34_GM001478 and NL_bin_34_GM002134 and NL_bin_34_GM002188)
   Rhea 25177, 25178; KEGG R01651; MetaNetX MNXR102172

5. 2-oxoisovalerate dehydrogenase (acylating; 3-methyl-2-oxobutanoate) (OIVD2), EC 1.2.1.25
   3-Methyl-2-oxobutanoate + CoA + NAD+ -> CO2 + Isobutyryl-CoA + NADH  (cytosol)
   Genes: NL_bin_34_GM002188 or (NL_bin_34_GM002134 and NL_bin_34_GM002188) or (NL_bin_34_GM001478 and NL_bin_34_GM002134 and NL_bin_34_GM002188)
   Rhea 13997, 13998; KEGG R01210; MetaNetX MNXR102173

6. R02661 (FADE233)
   FAD + Isobutyryl-CoA <-> 2-Methylprop-2-enoyl-CoA + FADH2  (cytosol)

7. 2-oxoisovalerate dehydrogenase (acylating; 3-methyl-2-oxopentanoate) (OIVD3), EC 1.2.1.25
   (S)-3-Methyl-2-oxopentanoate + CoA + NAD+ -> 2-Methylbutanoyl-CoA + CO2 + NADH  (cytosol)
   Genes: NL_bin_34_GM002188 or (NL_bin_34_GM002134 and NL_bin_34_GM002188) or (NL_bin_34_GM001478 and NL_bin_34_GM002134 and NL_bin_34_GM002188)
   Rhea 30907, 30908; MetaNetX MNXR102174